Results_151012_ethanol_0.25_iMM904_NADcorrected_1127_FTHFLm (tlawrence3/Tasmanian-Devil): genome-scale metabolic model of Saccharomyces cerevisiae S288C
File Results_151012_ethanol_0.25_iMM904_NADcorrected_1127_FTHFLm.mat in the GitHub repository tlawrence3/Tasmanian-Devil.
iMM904_NADcorrected_1127_FTHFLm

The model has 724 reactions, 574 metabolites and 445 genes. Metabolites by compartment: cytosol 299, extracellular space 131, mitochondrion 121, endoplasmic reticulum 10, vacuole 8, nucleus 5.
The model file names no subsystems; reactions are grouped by the subsystem or pathway that their identifiers have in BiGG, VMH, KEGG or MetaCyc, so a group may be only a fragment of its pathway.

Subsystems (reactions, genes):
- Exchange and demand reactions: 131, 0
- Transport, extracellular: 92, 75
- Transport, Mitochondrial: 71, 16
- Nucleotide Salvage Pathway: 62, 23
- Cofactor and Prosthetic Group Biosynthesis: 25, 17
- Alternate Carbon Metabolism: 23, 38
- Transport: 22, 16
- Phospholipid Biosynthesis: 17, 16
- Citric Acid Cycle: 15, 23
- Reactions with no subsystem: 14, 18
- Pyruvate metabolism: 14, 19
- Complex Alcohol Metabolism: 13, 11
- Sphingolipid metabolism: 12, 2
- Quinone Biosynthesis: 9, 9
- Threonine and Lysine Metabolism: 9, 6
- Arginine and proline metabolism: 9, 11
- Pentose phosphate pathway: 9, 13
- Oxidative Phosphorylation: 8, 34
- Tyrosine, Tryptophan, and Phenylalanine Metabolism: 8, 10
- Glycine, serine and threonine metabolism: 7, 6
- Transport, Vacuolar: 7, 0
- Transport, Endoplasmic Reticular: 6, 0
- Anaplerotic Reactions: 6, 7
- Sterol Metabolism: 6, 1
- Glutamate metabolism: 6, 6
- Methionine Metabolism: 5, 4
- Glycolysis / Gluconeogenesis: 5, 11
- Transport, Nuclear: 5, 0
- Folate Metabolism: 5, 8
- Heme Biosynthesis: 4, 2
- Glycerophospholipid metabolism: 4, 4
- Sterol Biosynthesis: 4, 5
- Fructose and mannose metabolism: 4, 5
- Methylglyoxal Metabolism: 4, 4
- Valine, leucine, and isoleucine metabolism: 4, 2
- Starch and sucrose metabolism: 3, 10
- Nucleotides: 3, 3
- Glycine and Serine Metabolism: 3, 6
- Alanine and Aspartate Metabolism: 3, 3
- Fatty Acid Metabolism: 3, 2
- Fatty acid elongation: 3, 4
- Glycerolipid metabolism: 3, 5
- Phospholipid Metabolism: 3, 4
- Thiamine metabolism: 3, 1
- Tryptophan metabolism: 2, 3
- Aminosugars metabolism: 2, 2
- Purine metabolism: 2, 2
- Cysteine Metabolism: 2, 4
- Urea cycle/amino group metabolism: 2, 2
- Nitrogen metabolism: 2, 1
- Pentose and glucuronate interconversions: 2, 2
- Purine and Pyrimidine Biosynthesis: 2, 2
- Butanoate metabolism: 2, 1
- Glycoprotein Metabolism: 2, 7
- Fatty acid activation: 2, 3
- Cholesterol metabolism: 2, 2
- Proline Metabolism: 2, 1
- NAD Biosynthesis: 2, 3
- Propanoate metabolism: 1, 0
- Transport of unknown mechanism: 1, 0
- Lysine metabolism: 1, 0
- Pantothenate and CoA biosynthesis: 1, 1
- Histidine metabolism: 1, 1
- Asparagine metabolism: 1, 4
- Biomass and maintenance functions: 1, 0
- Steroid biosynthesis: 1, 1
- ROS Detoxification: 1, 1
- Carnitine shuttle: 1, 2
- Pyrimidine metabolism: 1, 1
- Fatty acid biosynthesis: 1, 0
- Fatty Acid Degradation: 1, 3
- Methane metabolism: 1, 3
- Galactose metabolism: 1, 2
- Terpenoid backbone biosynthesis: 1, 0
- Glutathione metabolism: 1, 5
- --: 1, 0
- Cell Envelope Biosynthesis: 1, 1
- Inositol phosphate metabolism: 1, 1
- TCA cycle: 1, 2
- Aromatic Compounds Degradation, Phenylacetyl CoA Catabolom: 1, 4
- Cofactor and Prosthetic Group Metabolism: 1, 3
- Xylose Metabolism: 1, 1

Biomass reaction R_biomass_published: 1.1348 1 3 beta D Glucan [cytosol] + 0.4588 L_Alanine [cytosol] + 0.046 AMP [cytosol] + 0.1607 L_Arginine [cytosol] + 0.1017 L_Asparagine [cytosol] + 0.2975 L_Aspartate [cytosol] + 59.276 ATP [cytosol] + 1e-06 cAMP [cytosol] + 1e-06 Chitin monomer [cytosol] + 0.0447 CMP [cytosol] + 1e-06 Coenzyme_A [cytosol] + 0.0066 L_Cysteine [cytosol] + 0.0036 dAMP [cytosol] + 0.0024 dCMP [cytosol] + 0.0024 dGMP [cytosol] + 0.0036 dTMP [cytosol] + 0.0007 Ergosterol [cytosol] + 1e-06 Flavin adenine dinucleotide oxidized [cytosol] + 0.1054 L_Glutamine [cytosol] + 0.3018 L_Glutamate [cytosol] + 0.2904 Glycine [cytosol] + 0.5185 Glycogen [cytosol] + 0.046 GMP [cytosol] + 1e-06 Reduced_glutathione [cytosol] + 59.276 H2O [cytosol] + 0.0663 L_Histidine [cytosol] + 0.1927 L_Isoleucine [cytosol] + 0.2964 L_Leucine [cytosol] + 0.2862 L_Lysine [cytosol] + 0.8079 Mannan [cytosol] + 0.0507 L_Methionine [cytosol] + 1e-06 Nicotinamide adenine dinucleotide [cytosol] + 6e-06 Phosphatidate yeast specific [cytosol] + 6e-05 Phosphatidylcholine yeast specific [cytosol] + 4.5e-05 phosphatidylethanolamine yeast specific [cytosol] + 0.1339 L_Phenylalanine [cytosol] + 1e-06 Protoheme [mitochondrion] + 0.1647 L_Proline [cytosol] + 1.7e-05 phosphatidylserine yeast specific [cytosol] + 5.3e-05 phosphatidyl 1D myo inositol yeast specific [cytosol] + 1e-06 Ubiquinone_6 [mitochondrion] + 0.00099 Riboflavin [cytosol] + 0.1854 L_Serine [cytosol] + 0.02 Sulfate [cytosol] + 1e-06 5 6 7 8 Tetrahydrofolate [cytosol] + 1e-06 Thiamin_triphosphate [cytosol] + 0.1914 L_Threonine [cytosol] + 0.0234 Trehalose [cytosol] + 6.6e-05 triglyceride yeast specific [cytosol] + 0.0284 L_Tryptophan [cytosol] + 0.102 L_Tyrosine [cytosol] + 0.0599 UMP [cytosol] + 0.2646 L_Valine [cytosol] + 0.0015 zymosterol [cytosol] => 59.276 ADP [cytosol] + 58.7 H [cytosol] + 59.305 Phosphate [cytosol]